Cardiolipin Biosynthesis CL(a-13:0/14:0/i-17:0/24:0) (SMP0309633)

Organism: Mus musculus
Category: Metabolite Pathway / Metabolic

Description
Cardiolipin (CL) is an important component of the inner mitochondrial membrane where it constitutes about 20% of the total lipid composition. It is essential for the optimal function of numerous enzymes that are involved in mitochondrial energy metabolism (Wikipedia). Cardiolipin biosynthesis occurs mainly in the mitochondria, but there also exists an alternative synthesis route for CDP-diacylglycerol that takes place in the endoplasmic reticulum. This second route may supplement this pathway. All membrane-localized enzymes are coloured dark green in the image. First, dihydroxyacetone phosphate (or glycerone phosphate) from glycolysis is used by the cytosolic enzyme glycerol-3-phosphate dehydrogenase [NAD(+)] to synthesize sn-glycerol 3-phosphate. Second, the mitochondrial outer membrane enzyme glycerol-3-phosphate acyltransferase esterifies an acyl-group to the sn-1 position of sn-glycerol 3-phosphate to form 1-acyl-sn-glycerol 3-phosphate (lysophosphatidic acid or LPA). Third, the enzyme 1-acyl-sn-glycerol-3-phosphate acyltransferase converts LPA into phosphatidic acid (PA or 1,2-diacyl-sn-glycerol 3-phosphate) by esterifying an acyl-group to the sn-2 position of the glycerol backbone. PA is then transferred to the inner mitochondrial membrane to continue cardiolipin synthesis. Fourth, magnesium-dependent phosphatidate cytidylyltransferase catalyzes the conversion of PA into CDP-diacylglycerol. Fifth, CDP-diacylglycerol--glycerol-3-phosphate 3-phosphatidyltransferase synthesizes phosphatidylglycerophosphate (PGP). Sixth, phosphatidylglycerophosphatase and protein-tyrosine phosphatase dephosphorylates PGP to form phosphatidylglycerol (PG). Last, cardiolipin synthase catalyzes the synthesis of cardiolipin by transferring a phosphatidyl group from a second CDP-diacylglycerol to PG. It requires a divalent metal cation cofactor.

Reactions among these elements
1. Dihydroxyacetone phosphate + NADH => Glycerol 3-phosphate + NAD; catalyst: Glycerol-3-phosphate dehydrogenase [NAD(+)], cytoplasmic (Gpd1)
2. Anteisotridecanoyl-CoA + Glycerol 3-phosphate => Coenzyme A + LysoPA(a-13:0/0:0); catalyst: Glycerol-3-phosphate acyltransferase

Proteins
Glycerol-3-phosphate dehydrogenase [NAD(+)], cytoplasmic (Gpd1, P13707); Glycerol-3-phosphate dehydrogenase [NAD(+)], cytoplasmic (Gpd1, Q5DTS5); 1-Acyl-sn-glycerol-3-phosphate acyltransferase epsilon (Agpat5, Q9D1E8); 1-acyl-sn-glycerol-3-phosphate acyltransferase epsilon (Agpat5, Q8CGN6); Phosphatidate cytidylyltransferase 2 (Cds2, Q99L43); Phosphatidate cytidylyltransferase 2 (Cds2, Q6NSU1); CDP-diacylglycerol--glycerol-3-phosphate 3-phosphatidyltransferase, mitochondrial (Pgs1, Q8BHF7); CDP-diacylglycerol--glycerol-3-phosphate 3-phosphatidyltransferase, mitochondrial (Pgs1, Q8R4R7); Phosphatidylglycerophosphatase and protein-tyrosine phosphatase 1 (Ptpmt1, Q66GT5); Phosphatidylglycerophosphatase and protein-tyrosine phosphatase 1 (Ptpmt1, Q9D622); Glycerol-3-phosphate acyltransferase; Cardiolipin synthase

Genes in the diagram
Gpam, Crls1

Metabolites
Anteisotridecanoyl-CoA; Coenzyme A; Cytidine monophosphate; Cytidine triphosphate; Dihydroxyacetone phosphate; Glycerol 3-phosphate; Hydrogen Ion; LysoPA(a-13:0/0:0); NAD; NADH; PG(16:0/16:0); Phosphate; Pyrophosphate; Tetradecanoyl-CoA ; Water

References
PMID 3027100, PMID 3755721, PMID 3015943, PMID 1721057, PMID 16682971, PMID 16141072